One subsystem of GCF_017751225.1 (allons42/eBiota), a genome-scale metabolic model of an organism or community that the file does not name: 3 reactions and 6 genes.
The model file names no subsystems; reactions are grouped by the subsystem or pathway that their identifiers have in BiGG, VMH, KEGG or MetaCyc, so a group may be only a fragment of its pathway.

1. L-arginine transport via ABC system, EC 3.6.3.21
   ATP [cytosol] + H2O [cytosol] + L-Arginine [extracellular space] → ADP [cytosol] + L-Arginine [cytosol] + H+ [cytosol] + Phosphate [cytosol]
   Genes: WP_012670707.1 or WP_047101120.1 or (WP_012671078.1 and WP_020064723.1 and WP_020064724.1)

2. L-lysine transport via ABC system, EC 3.6.3.21
   ATP [cytosol] + H2O [cytosol] + L-Lysine [extracellular space] → ADP [cytosol] + H+ [cytosol] + L-Lysine [cytosol] + Phosphate [cytosol]
   Genes: WP_012670707.1

3. L-threonine transport via ABC system
   ATP [cytosol] + H2O [cytosol] + L-Threonine [extracellular space] → ADP [cytosol] + H+ [cytosol] + Phosphate [cytosol] + L-Threonine [cytosol]
   Genes: WP_012669946.1

Subsystem: ATP-driven transport